iCT646 (ModelSEED/ModelSEEDDatabase): Complex Alcohol Metabolism
Organism: an organism or community that the file does not name
14 reactions and 11 genes.

- H+ + 3-Methyl-2-oxobutanoate => 2-methylpropanal + CO2 in the cytoplasm. 3-Methyl-2-oxobutanoate decarboxylase (EC 4.1.1.1), encoded by CTRG_00232 or CTRG_02361 or CTRG_03826.
- H+ + (S)-3-Methyl-2-oxopentanoate => 2-methylbutyraldehyde + CO2 in the cytoplasm. 3-Methyl-2-oxopentanoate decarboxylase (EC 4.1.1.72), encoded by CTRG_00232 or CTRG_02361 or CTRG_03826.
- H+ + 4-Methyl-2-oxopentanoate => CO2 + 3-Methylbutanal in the cytoplasm. 4-Methyl-2-oxopentanoate decarboxylase (EC 4.1.1.-), encoded by CTRG_00680.
- H+ + Nicotinamide adenine dinucleotide - reduced + 3-Methylbutanal => Nicotinamide adenine dinucleotide + Isoamyl alcohol in the cytoplasm. aldehyde dehydrogenase (isoamyl alcohol, NAD) (EC 1.1.1.1), encoded by CTRG_05197 or CTRG_05482 or CTRG_05836 or CTRG_06113.
- H+ + Nicotinamide adenine dinucleotide phosphate - reduced + 3-Methylbutanal => Nicotinamide adenine dinucleotide phosphate + Isoamyl alcohol in the cytoplasm. aldehyde dehydrogenase (isoamyl alcohol, NADP) (EC 1.1.1.265), no gene assigned.
- H2O + isoamyl acetate => H+ + Acetate + Isoamyl alcohol in the cytoplasm. Isoamyl acetate-hydrolyzing esterase (EC 3.1), encoded by CTRG_05788.
- H+ + Nicotinamide adenine dinucleotide - reduced + 3-Methylbutanal => Nicotinamide adenine dinucleotide + Isoamyl alcohol in the mitochondrion. aldehyde dehydrogenase (isoamyl alcohol, NAD), mitochondrial (EC 1.1.1.1), encoded by CTRG_05197 or CTRG_05482 or CTRG_05836 or CTRG_06113.
- H+ + Nicotinamide adenine dinucleotide - reduced + Phenylacetaldehyde => 2-phenylethanol + Nicotinamide adenine dinucleotide in the mitochondrion. aldehyde dehydrogenase (2-phenylethanol, NAD), mitochondrial (EC 1.1.1.1), encoded by CTRG_05197 or CTRG_05482 or CTRG_05836 or CTRG_06113.
- H+ + Nicotinamide adenine dinucleotide - reduced + Indole-3-acetaldehyde => Nicotinamide adenine dinucleotide + Indole-3-ethanol in the cytoplasm. aldehyde dehydrogenase (tryptophol, NAD) (EC 1.1.1.1), encoded by CTRG_05197 or CTRG_05482 or CTRG_05836 or CTRG_06113.
- H+ + Nicotinamide adenine dinucleotide - reduced + Indole-3-acetaldehyde => Nicotinamide adenine dinucleotide + Indole-3-ethanol in the mitochondrion. aldehyde dehydrogenase (tryptophol, NAD), mitochondrial (EC 1.1.1.1), encoded by CTRG_05197 or CTRG_05482 or CTRG_05836 or CTRG_06113.
- H2O + O2 + Phenylethylamine <=> Hydrogen peroxide + Ammonium + Phenylacetaldehyde in the cytoplasm. Phenethylamine:oxygen oxidoreductase (deaminating), encoded by CTRG_01313 or CTRG_01793.
- H+ + Nicotinamide adenine dinucleotide - reduced + Phenylacetaldehyde => Nicotinamide adenine dinucleotide + 2-phenylethanol in the cytoplasm. aldehyde dehydrogenase (2-phenylethanol, NAD) (EC 1.1.1.1), no gene assigned.
- H+ + Nicotinamide adenine dinucleotide phosphate - reduced + Phenylacetaldehyde => 2-phenylethanol + Nicotinamide adenine dinucleotide phosphate in the cytoplasm. aldehyde dehydrogenase (2-phenylethanol, NADP) (EC 1.1.1, 1.1.1.21), no gene assigned.
- H+ + Phenylpyruvate => CO2 + Phenylacetaldehyde in the cytoplasm. Phenylpyruvate decarboxylase (EC 4.1.1.-, 4.1.1.43), encoded by CTRG_00232 or CTRG_02361 or CTRG_03826.